Pathway: Microbial metabolism in diverse environments - Mycobacterium antarcticum (part 1 of 2)
KEGG pathway myq01120
Organism: Mycobacterium antarcticum (Prokaryotes > Bacteria > Actinomycetota > Mycolicibacterium)
Genes are placed on KEGG's reference pathway by orthology. The organism may not use every step.
Only part of this genome's gene assignments is listed here.
Class: Pathway map

## Pentose phosphate pathway, non-oxidative phase, fructose-6P => ribose-5P (module M00007, complete in this genome)
1) D-Fructose 6-phosphate + D-Glyceraldehyde 3-phosphate <=> D-Erythrose 4-phosphate + D-Xylulose 5-phosphate (R01067, EC 2.2.1.1). Catalysed by transketolase: tkt (TUM20985_31590).
2) D-Erythrose 4-phosphate + D-Fructose 6-phosphate <=> Sedoheptulose 7-phosphate + D-Glyceraldehyde 3-phosphate. Sedoheptulose 7-phosphate + D-Glyceraldehyde 3-phosphate <=> D-Erythrose 4-phosphate + D-Fructose 6-phosphate (R08575, EC 2.2.1.2). Catalysed by transaldolase: tal2 (TUM20985_24660).
3) Sedoheptulose 7-phosphate + D-Glyceraldehyde 3-phosphate <=> D-Ribose 5-phosphate + D-Xylulose 5-phosphate (R01641, EC 2.2.1.1). Catalysed by transketolase: tkt.
4) D-Xylulose 5-phosphate <=> D-Ribulose 5-phosphate. D-Ribulose 5-phosphate <=> D-Xylulose 5-phosphate (R01529, EC 5.1.3.1). Catalysed by ribulose-phosphate 3-epimerase: rpe (TUM20985_31960).
5) D-Ribulose 5-phosphate <=> D-Ribose 5-phosphate. D-Ribose 5-phosphate <=> D-Ribulose 5-phosphate (R01056, EC 5.3.1.6). Catalysed by ribose 5-phosphate isomerase B: rpiB (TUM20985_18150), derI1 (TUM20985_37790).

## Trans-cinnamate degradation, trans-cinnamate => acetyl-CoA (module M00545, complete in this genome)
1) trans-Cinnamate <=> cis-3-(3-Carboxyethenyl)-3,5-cyclohexadiene-1,2-diol. trans-Cinnamate + Oxygen + NADH + H+ <=> cis-3-(3-Carboxyethenyl)-3,5-cyclohexadiene-1,2-diol + NAD+ (R06783, EC 1.14.12.19). Catalysed by 3-phenylpropionate/trans-cinnamate dioxygenase ferredoxin reductase component: TUM20985_24640.
2) cis-3-(3-Carboxyethenyl)-3,5-cyclohexadiene-1,2-diol <=> trans-2,3-Dihydroxycinnamate. Reaction R06785.
3) From the substrate of step 1: trans-Cinnamate => trans-3-Hydroxycinnamate. Reaction R06781.
4) trans-3-Hydroxycinnamate <=> trans-2,3-Dihydroxycinnamate. trans-3-Hydroxycinnamate + Oxygen + NADH + H+ <=> trans-2,3-Dihydroxycinnamate + H2O + NAD+ (R06787, EC 1.14.13.127). Catalysed by 3-(3-hydroxy-phenyl)propionate hydroxylase: mhpA_1 (TUM20985_16100), mhpA_2 (TUM20985_55200).
5) trans-2,3-Dihydroxycinnamate <=> 2-Hydroxy-6-ketononatrienedioate. trans-2,3-Dihydroxycinnamate + Oxygen <=> 2-Hydroxy-6-ketononatrienedioate (R06788, EC 1.13.11.16). Catalysed by 2,3-dihydroxyphenylpropionate 1,2-dioxygenase: mhpB (TUM20985_16110).
6) 2-Hydroxy-6-ketononatrienedioate <=> 2-Hydroxy-2,4-pentadienoate. Reaction R06789.
7) 2-Hydroxy-2,4-pentadienoate <=> 4-Hydroxy-2-oxopentanoate. Reaction R02601.
8) 4-Hydroxy-2-oxopentanoate <=> Acetaldehyde. Acetaldehyde + Pyruvate <=> 4-Hydroxy-2-oxopentanoate (R00750, EC 4.1.3.39). Catalysed by 4-hydroxy 2-oxovalerate aldolase: bphI-2 (TUM20985_06950).
9) Acetaldehyde <=> Acetyl-CoA. Acetaldehyde + CoA + NAD+ <=> Acetyl-CoA + NADH + H+ (R00228, EC 1.2.1.10). Catalysed by acetaldehyde dehydrogenase: mhpF (TUM20985_06940).

## Dissimilatory nitrate reduction, nitrate => ammonia (module M00530, complete in this genome)
1) Nitrate <=> Nitrite. Nitrite + Acceptor + H2O <=> Nitrate + Reduced acceptor (R00798, EC 1.7.99.-). Catalysed by nitrate reductase / nitrite oxidoreductase, beta subunit: narH (TUM20985_24400). Alternatively: Nitrate + Hydroquinone <=> Nitrite + Quinone + H2O (R09497, EC 1.7.5.1). Catalysed by nitrate reductase / nitrite oxidoreductase, beta subunit: narH.
2) Nitrite <=> Ammonia. Ammonia + 3 NAD+ + 2 H2O <=> Nitrite + 3 NADH + 3 H+ (R00787, EC 1.7.1.15, 1.7.1.4). Catalysed by nitrite reductase (NADH) large subunit: nirB (TUM20985_53530); nitrite reductase (NADH) small subunit: nirD (TUM20985_53520); nitrite reductase [NAD(P)H] large subunit: nasD (TUM20985_22710).

## Phosphate acetyltransferase-acetate kinase pathway, acetyl-CoA => acetate (module M00579, complete in this genome)
1) Acetyl-CoA <=> Acetyl phosphate. Acetyl-CoA + Orthophosphate <=> CoA + Acetyl phosphate (R00230, EC 2.3.1.8). Catalysed by phosphate acetyltransferase: pta (TUM20985_51620).
2) Acetyl phosphate <=> Acetate. ATP + Acetate <=> ADP + Acetyl phosphate (R00315, EC 2.7.2.1). Catalysed by acetate kinase: ackA (TUM20985_51610).

## CAM (Crassulacean acid metabolism), dark (module M00168, complete in this genome)
1) Phosphoenolpyruvate + CO2 <=> Oxaloacetate. Orthophosphate + Oxaloacetate <=> H2O + Phosphoenolpyruvate + CO2 (R00345, EC 4.1.1.31). Catalysed by phosphoenolpyruvate carboxylase: ppc (TUM20985_31710).
2) Oxaloacetate <=> (S)-Malate. (S)-Malate + NAD+ <=> Oxaloacetate + NADH + H+ (R00342, EC 1.1.1.37). Catalysed by malate dehydrogenase: mdh (TUM20985_44390).

## Reductive citrate cycle (Arnon-Buchanan cycle) (module M00173, partly present)
1) Acetyl-CoA <=> Pyruvate. 2 Reduced ferredoxin + Acetyl-CoA + CO2 + 2 H+ <=> 2 Oxidized ferredoxin + Pyruvate + CoA (R01196, EC 1.2.7.1, 1.2.7.11). Catalysed by 2-oxoglutarate/2-oxoacid ferredoxin oxidoreductase subunit beta: korB (TUM20985_18810); pyruvate-ferredoxin/flavodoxin oxidoreductase: nifJ-1 (TUM20985_41130). Alternatively: Pyruvate + CoA + Oxidized flavodoxin <=> Acetyl-CoA + CO2 + Reduced flavodoxin (R10866, EC 1.2.8.1). Catalysed by pyruvate-ferredoxin/flavodoxin oxidoreductase: nifJ-1.
2) Pyruvate <=> Phosphoenolpyruvate. ATP + Pyruvate + Orthophosphate <=> AMP + Phosphoenolpyruvate + Diphosphate (R00206, EC 2.7.9.1). Catalysed by pyruvate, orthophosphate dikinase: ppdK (TUM20985_01190).
3) Phosphoenolpyruvate <=> Oxaloacetate. Reaction R00345 (ppc), as in step 1 of module M00168.
* Alternative to steps 2-3: Pyruvate <=> Oxaloacetate. ATP + Pyruvate + HCO3- <=> ADP + Orthophosphate + Oxaloacetate (R00344, EC 6.4.1.1). Catalysed by pyruvate carboxylase: pyc (TUM20985_37210).
4) Oxaloacetate <=> (S)-Malate. Reaction R00342 (mdh), as in step 2 of module M00168.
5) (S)-Malate <=> Fumarate. (S)-Malate <=> Fumarate + H2O (R01082, EC 4.2.1.2). Catalysed by fumarate hydratase, class II: fumC (TUM20985_12440).
6) Fumarate <=> Succinate. Quinone + Succinate <=> Hydroquinone + Fumarate (R02164, EC 1.3.5.1). Catalysed by succinate dehydrogenase flavoprotein subunit: sdhA_1 (TUM20985_45260), sdhA_2 (TUM20985_53590); succinate dehydrogenase iron-sulfur subunit: TUM20985_53600; succinate dehydrogenase cytochrome b subunit: sdhC (TUM20985_45240); succinate dehydrogenase membrane anchor subunit: sdhD (TUM20985_45250).
7) Succinate <=> Succinyl-CoA. ATP + Succinate + CoA <=> ADP + Orthophosphate + Succinyl-CoA (R00405, EC 6.2.1.5). Catalysed by succinyl-CoA synthetase alpha subunit: sucD (TUM20985_10060); succinyl-CoA synthetase beta subunit: sucC (TUM20985_10050).
8) Succinyl-CoA <=> 2-Oxoglutarate. 2 Reduced ferredoxin + Succinyl-CoA + CO2 + 2 H+ <=> 2 Oxidized ferredoxin + 2-Oxoglutarate + CoA (R01197, EC 1.2.7.11, 1.2.7.3). Catalysed by 2-oxoglutarate/2-oxoacid ferredoxin oxidoreductase subunit beta: korB.
9) 2-Oxoglutarate <=> Isocitrate. Isocitrate + NADP+ <=> 2-Oxoglutarate + CO2 + NADPH + H+ (R00267, EC 1.1.1.42). Catalysed by isocitrate dehydrogenase: icd (TUM20985_45460).
10) Isocitrate <=> cis-Aconitate. Isocitrate <=> cis-Aconitate + H2O (R01900, EC 4.2.1.3). Catalysed by aconitate hydratase A / 2-methylisocitrate dehydratase: acnA (TUM20985_31370).
11) cis-Aconitate <=> Citrate. Citrate <=> cis-Aconitate + H2O (R01325, EC 4.2.1.3). Catalysed by aconitate hydratase A / 2-methylisocitrate dehydratase: acnA.
12) Citrate <=> (3S)-Citryl-CoA. Reaction R01322.
13) (3S)-Citryl-CoA <=> Oxaloacetate + Acetyl-CoA. Reaction R00354.

## Pentose phosphate pathway (Pentose phosphate cycle) (module M00004, partly present)
1) beta-D-Glucose 6-phosphate <=> D-Glucono-1,5-lactone 6-phosphate. beta-D-Glucose 6-phosphate + NADP+ <=> D-Glucono-1,5-lactone 6-phosphate + NADPH + H+ (R02736, EC 1.1.1.363, 1.1.1.49). Catalysed by glucose-6-phosphate 1-dehydrogenase: zwf_1 (TUM20985_08690), zwf2 (TUM20985_31610), zwf_2 (TUM20985_52380). Alternatively: beta-D-Glucose 6-phosphate + NAD+ <=> D-Glucono-1,5-lactone 6-phosphate + NADH + H+ (R10907, EC 1.1.1.363). Catalysed by glucose-6-phosphate 1-dehydrogenase: zwf_1, zwf2, zwf_2.
2) D-Glucono-1,5-lactone 6-phosphate <=> 6-Phospho-D-gluconate. D-Glucono-1,5-lactone 6-phosphate + H2O <=> 6-Phospho-D-gluconate (R02035, EC 3.1.1.31). Catalysed by 6-phosphogluconolactonase: pgl (TUM20985_31630).
3) 6-Phospho-D-gluconate <=> D-Ribulose 5-phosphate. Reaction R01528 or R10221.
4) D-Ribulose 5-phosphate <=> D-Xylulose 5-phosphate. Reaction R01529 (rpe), as in step 4 of module M00007.
5) From the product of step 3: D-Ribulose 5-phosphate <=> D-Ribose 5-phosphate. Reaction R01056 (rpiB, derI1), as in step 5 of module M00007.
6) D-Ribose 5-phosphate + D-Xylulose 5-phosphate <=> Sedoheptulose 7-phosphate + D-Glyceraldehyde 3-phosphate. Reaction R01641 (tkt), as in step 3 of module M00007.
7) Sedoheptulose 7-phosphate + D-Glyceraldehyde 3-phosphate <=> D-Erythrose 4-phosphate + D-Fructose 6-phosphate. Reaction R08575 (tal2), as in step 2 of module M00007.
8) D-Erythrose 4-phosphate + D-Xylulose 5-phosphate <=> D-Fructose 6-phosphate + D-Glyceraldehyde 3-phosphate. Reaction R01067 (tkt), as in step 1 of module M00007.
9) D-Fructose 6-phosphate <=> alpha-D-Glucose 6-phosphate. alpha-D-Glucose 6-phosphate <=> D-Fructose 6-phosphate (R13199, EC 5.3.1.9). Catalysed by glucose-6-phosphate isomerase: pgi (TUM20985_09970).
10) alpha-D-Glucose 6-phosphate <=> beta-D-Glucose 6-phosphate (R02739, EC 5.3.1.9). Catalysed by glucose-6-phosphate isomerase: pgi.

## Reductive pentose phosphate cycle (Calvin cycle) (module M00165, partly present)
1) CO2 + D-Ribulose 1,5-bisphosphate <=> 3-Phospho-D-glycerate. Reaction R00024.
2) 3-Phospho-D-glycerate <=> 3-Phospho-D-glyceroyl phosphate. ATP + 3-Phospho-D-glycerate <=> ADP + 3-Phospho-D-glyceroyl phosphate (R01512, EC 2.7.2.3). Catalysed by phosphoglycerate kinase: pgk (TUM20985_31750).
3) 3-Phospho-D-glyceroyl phosphate <=> D-Glyceraldehyde 3-phosphate. D-Glyceraldehyde 3-phosphate + Orthophosphate + NAD+ <=> 3-Phospho-D-glyceroyl phosphate + NADH + H+ (R01061, EC 1.2.1.12). Catalysed by glyceraldehyde 3-phosphate dehydrogenase (phosphorylating): TUM20985_41090.
4) D-Glyceraldehyde 3-phosphate <=> Glycerone phosphate (R01015, EC 5.3.1.1). Catalysed by triosephosphate isomerase (TIM): tpiA (TUM20985_31740).
5) D-Glyceraldehyde 3-phosphate + Glycerone phosphate <=> D-Fructose 1,6-bisphosphate. Reaction R01068.
6) D-Fructose 1,6-bisphosphate <=> D-Fructose 6-phosphate. D-Fructose 1,6-bisphosphate + H2O <=> D-Fructose 6-phosphate + Orthophosphate (R00762, EC 3.1.3.11). Catalysed by fructose-1,6-bisphosphatase II: glpX (TUM20985_12450).
7) D-Fructose 6-phosphate + D-Glyceraldehyde 3-phosphate <=> D-Erythrose 4-phosphate + D-Xylulose 5-phosphate. Reaction R01067 (tkt), as in step 1 of module M00007.
8) D-Erythrose 4-phosphate + Glycerone phosphate <=> Sedoheptulose 1,7-bisphosphate. Reaction R01829.
9) From the product of step 7: D-Erythrose 4-phosphate + D-Fructose 6-phosphate <=> Sedoheptulose 7-phosphate + D-Glyceraldehyde 3-phosphate. Reaction R08575 (tal2), as in step 2 of module M00007.
10) From the product of step 8: Sedoheptulose 1,7-bisphosphate <=> Sedoheptulose 7-phosphate. Reaction R01845.
11) Sedoheptulose 7-phosphate + D-Glyceraldehyde 3-phosphate <=> D-Ribose 5-phosphate + D-Xylulose 5-phosphate. Reaction R01641 (tkt), as in step 3 of module M00007.
12) D-Ribose 5-phosphate <=> D-Ribulose 5-phosphate. Reaction R01056 (rpiB, derI1), as in step 5 of module M00007.
13) From the product of step 11: D-Xylulose 5-phosphate <=> D-Ribulose 5-phosphate. Reaction R01529 (rpe), as in step 4 of module M00007.
14) D-Ribulose 5-phosphate <=> D-Ribulose 1,5-bisphosphate. Reaction R01523.

## F420 biosynthesis, archaea (module M00378, partly present)
1) 5-Amino-6-(1-D-ribitylamino)uracil <=> 5-Amino-5-(4-hydroxybenzyl)-6-(D-ribitylimino)-5,6-dihydrouracil. 5-Amino-6-(1-D-ribitylamino)uracil + L-Tyrosine + S-Adenosyl-L-methionine <=> 5-Amino-5-(4-hydroxybenzyl)-6-(D-ribitylimino)-5,6-dihydrouracil + Iminoglycine + L-Methionine + 5'-Deoxyadenosine (R12161, EC 2.5.1.147). Catalysed by FO synthase: fbiC (TUM20985_13330).
2) 5-Amino-5-(4-hydroxybenzyl)-6-(D-ribitylimino)-5,6-dihydrouracil <=> 7,8-Didemethyl-8-hydroxy-5-deazariboflavin. 5-Amino-5-(4-hydroxybenzyl)-6-(D-ribitylimino)-5,6-dihydrouracil + S-Adenosyl-L-methionine <=> 7,8-Didemethyl-8-hydroxy-5-deazariboflavin + Ammonia + L-Methionine + 5'-Deoxyadenosine (R12162, EC 4.3.1.32). Catalysed by FO synthase: fbiC.
3) New starting compound: (2S)-2-Phospholactate <=> (2S)-Lactyl-2-diphospho-5'-guanosine. (2S)-2-Phospholactate + GTP <=> (2S)-Lactyl-2-diphospho-5'-guanosine + Diphosphate (R09397, EC 2.7.7.68). Catalysed by 2-phospho-L-lactate/phosphoenolpyruvate guanylyltransferase: cofC (TUM20985_37400).
4) (2S)-Lactyl-2-diphospho-5'-guanosine + 7,8-Didemethyl-8-hydroxy-5-deazariboflavin <=> Coenzyme F420-0. 7,8-Didemethyl-8-hydroxy-5-deazariboflavin + (2S)-Lactyl-2-diphospho-5'-guanosine <=> Coenzyme F420-0 + GMP (R09398, EC 2.7.8.28). Catalysed by LPPG:FO 2-phospho-L-lactate transferase: cofD (TUM20985_43960).
5) Coenzyme F420-0 <=> Coenzyme F420-1. Coenzyme F420-0 + GTP + L-Glutamate <=> Coenzyme F420-1 + GDP + Orthophosphate (R09399, EC 6.3.2.31). Catalysed by dehydro coenzyme F420 reductase / coenzyme F420-0:L-glutamate ligase / coenzyme F420-1:gamma-L-glutamate ligase: fbiB (TUM20985_43970).
6) Coenzyme F420-1 <=> Coenzyme F420. Coenzyme F420-1 + GTP + L-Glutamate <=> Coenzyme F420 + GDP + Orthophosphate (R09400, EC 6.3.2.34). Catalysed by dehydro coenzyme F420 reductase / coenzyme F420-0:L-glutamate ligase / coenzyme F420-1:gamma-L-glutamate ligase: fbiB.

## Methylcitrate cycle (module M00982, partly present)
1) Oxaloacetate + Propanoyl-CoA <=> 2-Methylcitrate. Reaction R00931.
2) 2-Methylcitrate <=> 2-Methyl-trans-aconitate. Reaction R11263.
3) 2-Methyl-trans-aconitate <=> (Z)-But-2-ene-1,2,3-tricarboxylate. Reaction R11264.
4) (Z)-But-2-ene-1,2,3-tricarboxylate <=> (2S,3R)-3-Hydroxybutane-1,2,3-tricarboxylate. (2S,3R)-3-Hydroxybutane-1,2,3-tricarboxylate <=> (Z)-But-2-ene-1,2,3-tricarboxylate + H2O (R04425, EC 4.2.1.99). Catalysed by aconitate hydratase A / 2-methylisocitrate dehydratase: acnA.
5) (2S,3R)-3-Hydroxybutane-1,2,3-tricarboxylate <=> Succinate. (2S,3R)-3-Hydroxybutane-1,2,3-tricarboxylate <=> Pyruvate + Succinate (R00409, EC 4.1.3.30). Catalysed by isocitrate/methylisocitrate lyase: aceA_1 (TUM20985_10650), aceA_2 (TUM20985_50740).
6) Succinate <=> Fumarate. Reaction R02164 (sdhA_1, sdhA_2, TUM20985_53600, sdhC, sdhD), as in step 6 of module M00173.
7) Fumarate <=> (S)-Malate. Reaction R01082 (fumC), as in step 5 of module M00173.
8) (S)-Malate <=> Oxaloacetate. Reaction R00342 (mdh), as in step 2 of module M00168. Alternatively: (S)-Malate + Quinone <=> Oxaloacetate + Hydroquinone (R00361, EC 1.1.5.4). Catalysed by malate dehydrogenase (quinone): mqo (TUM20985_35960).

## Further reactions
* Acetyl-CoA <=> Malonyl-CoA. ATP + Acetyl-CoA + HCO3- <=> ADP + Orthophosphate + Malonyl-CoA (R00742, EC 6.4.1.2). Catalysed by acetyl-CoA/propionyl-CoA carboxylase carboxyl transferase subunit: accD6 (TUM20985_20820).
* 3-Hydroxypropionyl-CoA <=> Propenoyl-CoA. 3-Hydroxypropionyl-CoA <=> Propenoyl-CoA + H2O (R03045, EC 4.2.1.17). Catalysed by enoyl-CoA hydratase: echA8 (TUM20985_12090), TUM20985_17450, TUM20985_38000.
* Propanoyl-CoA <=> (S)-Methylmalonyl-CoA. ATP + Propanoyl-CoA + HCO3- <=> ADP + Orthophosphate + (S)-Methylmalonyl-CoA (R01859, EC 6.4.1.3). Catalysed by acetyl-CoA/propionyl-CoA carboxylase carboxyl transferase subunit: accD6.
* (S)-Methylmalonyl-CoA <=> (R)-Methylmalonyl-CoA. (R)-Methylmalonyl-CoA <=> (S)-Methylmalonyl-CoA (R02765, EC 5.1.99.1). Catalysed by methylmalonyl-CoA/ethylmalonyl-CoA epimerase: mce (TUM20985_15450).
* Crotonoyl-CoA <=> (S)-3-Hydroxybutanoyl-CoA. (S)-3-Hydroxybutanoyl-CoA <=> Crotonoyl-CoA + H2O (R03026, EC 4.2.1.17). Catalysed by enoyl-CoA hydratase: echA8, TUM20985_17450, TUM20985_38000.
* Acetoacetyl-CoA <=> Acetyl-CoA. 2 Acetyl-CoA <=> CoA + Acetoacetyl-CoA (R00238, EC 2.3.1.16). Catalysed by acetyl-CoA acyltransferase: fadA (TUM20985_39710).
* (2S)-Ethylmalonyl-CoA <=> (2R)-Ethylmalonyl-CoA (R09979, EC 5.1.99.1). Catalysed by methylmalonyl-CoA/ethylmalonyl-CoA epimerase: mce.
* Isocitrate <=> Oxalosuccinate. Isocitrate + NADP+ <=> Oxalosuccinate + NADPH + H+ (R01899, EC 1.1.1.42). Catalysed by isocitrate dehydrogenase: icd.
* Oxalosuccinate <=> 2-Oxoglutarate. Oxalosuccinate <=> 2-Oxoglutarate + CO2 (R00268, EC 1.1.1.42). Catalysed by isocitrate dehydrogenase: icd.
* 2-Oxoglutarate <=> L-Glutamate. L-Glutamate + NADP+ + H2O <=> 2-Oxoglutarate + Ammonia + NADPH + H+ (R00248, EC 1.4.1.13). Catalysed by glutamate synthase (NADPH) large chain: TUM20985_30460.
* 5-Aminopentanoate <=> 5-Oxopentanoate. 5-Aminopentanoate + 2-Oxoglutarate <=> 5-Oxopentanoate + L-Glutamate (R02274, EC 2.6.1.48). Catalysed by 4-aminobutyrate aminotransferase / (S)-3-amino-2-methylpropionate transaminase / 5-aminovalerate transaminase: gabT (TUM20985_33070).
* Glycine <=> L-Serine. 5,10-Methylenetetrahydrofolate + Glycine + H2O <=> Tetrahydrofolate + L-Serine (R00945, EC 2.1.2.1). Catalysed by glycine hydroxymethyltransferase: glyA (TUM20985_12390).
* 2-Phospho-D-glycerate <=> Phosphoenolpyruvate. 2-Phospho-D-glycerate <=> Phosphoenolpyruvate + H2O (R00658, EC 4.2.1.11). Catalysed by enolase 1/2/3: eno (TUM20985_11440).
* 5-Carboxy-2-pentenoyl-CoA <=> (3S)-3-Hydroxyadipyl-CoA. 5-Carboxy-2-pentenoyl-CoA + H2O <=> (3S)-3-Hydroxyadipyl-CoA (R06942, EC 4.2.1.17). Catalysed by enoyl-CoA hydratase: echA8, TUM20985_17450, TUM20985_38000.
* (3S)-3-Hydroxyadipyl-CoA <=> 3-Oxoadipyl-CoA. (3S)-3-Hydroxyadipyl-CoA + NAD+ <=> 3-Oxoadipyl-CoA + NADH + H+ (R06941, EC 1.1.1.157). Catalysed by 3-hydroxybutyryl-CoA dehydrogenase: fadB2 (TUM20985_50730).
* 3-Oxoadipyl-CoA <=> Succinyl-CoA. Succinyl-CoA + Acetyl-CoA <=> CoA + 3-Oxoadipyl-CoA (R00829, EC 2.3.1.16). Catalysed by acetyl-CoA acyltransferase: fadA.
* 10-Formyltetrahydrofolate <=> 5,10-Methenyltetrahydrofolate. 5,10-Methenyltetrahydrofolate + H2O <=> 10-Formyltetrahydrofolate + H+ (R01655, EC 3.5.4.9). Catalysed by methylenetetrahydrofolate dehydrogenase (NADP+) / methenyltetrahydrofolate cyclohydrolase: folD (TUM20985_45540).
* 5,10-Methenyltetrahydrofolate <=> 5,10-Methylenetetrahydrofolate. 5,10-Methylenetetrahydrofolate + NADP+ <=> 5,10-Methenyltetrahydrofolate + NADPH (R01220, EC 1.5.1.5). Catalysed by methylenetetrahydrofolate dehydrogenase (NADP+) / methenyltetrahydrofolate cyclohydrolase: folD.
* (2R)-3-Sulfolactate <=> 3-Sulfopyruvate. (2R)-3-Sulfolactate + NAD+ <=> 3-Sulfopyruvate + NADH + H+ (R07136, EC 1.1.1.37). Catalysed by malate dehydrogenase: mdh.
* L-Aspartate <=> 4-Phospho-L-aspartate. ATP + L-Aspartate <=> ADP + 4-Phospho-L-aspartate (R00480, EC 2.7.2.4). Catalysed by aspartate kinase: ask (TUM20985_04550).
* 4-Phospho-L-aspartate <=> L-Aspartate 4-semialdehyde. L-Aspartate 4-semialdehyde + Orthophosphate + NADP+ <=> 4-Phospho-L-aspartate + NADPH + H+ (R02291, EC 1.2.1.11). Catalysed by aspartate-semialdehyde dehydrogenase: asd (TUM20985_04560).
* 3-Oxopropanoate <=> Acetyl-CoA. 3-Oxopropanoate + CoA + NAD+ <=> Acetyl-CoA + CO2 + NADH + H+ (R00705, EC 1.2.1.18, 1.2.1.27). Catalysed by malonate-semialdehyde dehydrogenase (acetylating) / methylmalonate-semialdehyde dehydrogenase: mmsA_1 (TUM20985_46510), mmsA_2 (TUM20985_55800).
* 3-Oxopropanoate <=> Acetyl-CoA. 3-Oxopropanoate + CoA + NADP+ <=> Acetyl-CoA + CO2 + NADPH + H+ (R00706, EC 1.2.1.18). Catalysed by malonate-semialdehyde dehydrogenase (acetylating) / methylmalonate-semialdehyde dehydrogenase: mmsA_1, mmsA_2.
* D-Fructose 6-phosphate <=> D-Fructose 1,6-bisphosphate. ATP + D-Fructose 6-phosphate <=> ADP + D-Fructose 1,6-bisphosphate (R00756, EC 2.7.1.11). Catalysed by ATP-dependent phosphofructokinase / diphosphate-dependent phosphofructokinase: pfkA (TUM20985_37640).
* 3'-Phosphoadenylyl sulfate <=> Sulfite. Thioredoxin + 3'-Phosphoadenylyl sulfate <=> Thioredoxin disulfide + Sulfite + Adenosine 3',5'-bisphosphate (R02021, EC 1.8.4.8). Catalysed by phosphoadenosine phosphosulfate reductase: cysH (TUM20985_19510).
* Nitrite <=> Ammonia. Ammonia + 3 NADP+ + 2 H2O <=> Nitrite + 3 NADPH + 3 H+ (R00789, EC 1.7.1.4). Catalysed by nitrite reductase [NAD(P)H] large subunit: nasD.
* Acetaldehyde <=> Acetate. Acetaldehyde + NAD+ + H2O <=> Acetate + NADH + H+ (R00710, EC 1.2.1.3). Catalysed by aldehyde dehydrogenase (NAD+): TUM20985_01080, TUM20985_07710, TUM20985_16790, TUM20985_26510, TUM20985_36550.
* Acetate <=> Acetyl-CoA. ATP + Acetate + CoA <=> ADP + Acetyl-CoA + Orthophosphate (R00229, EC 6.2.1.13). Catalysed by acetate---CoA ligase (ADP-forming): TUM20985_51380.
* Acetaldehyde <=> Acetate. Acetaldehyde + NADP+ + H2O <=> Acetate + NADPH + H+ (R00711, EC 1.2.1.-). Catalysed by aldehyde dehydrogenase: TUM20985_43050.
* Glycolate <=> Glyoxylate. Glycolate + Oxygen <=> Glyoxylate + Hydrogen peroxide (R00475, EC 1.1.3.15). Catalysed by glycolate dehydrogenase FAD-linked subunit: glcD (TUM20985_57640); glycolate dehydrogenase FAD-binding subunit: glcE (TUM20985_57650); glycolate dehydrogenase iron-sulfur subunit: glcF (TUM20985_57660).
* Glycolate <=> Glyoxylate. Glycolate + Acceptor <=> Glyoxylate + Reduced acceptor (R00476, EC 1.1.99.14). Catalysed by glycolate dehydrogenase FAD-linked subunit: glcD; glycolate dehydrogenase FAD-binding subunit: glcE; glycolate dehydrogenase iron-sulfur subunit: glcF.
* (S)-Malate <=> Glyoxylate. (S)-Malate + CoA <=> Acetyl-CoA + H2O + Glyoxylate (R00472, EC 2.3.3.9). Catalysed by malate synthase: glcB (TUM20985_26810).
* Pyruvate <=> Phosphoenolpyruvate. ATP + Pyruvate <=> ADP + Phosphoenolpyruvate (R00200, EC 2.7.1.40). Catalysed by pyruvate kinase: TUM20985_19990.
* Phosphoenolpyruvate <=> Enolpyruvoyl-2-diphospho-5'-guanosine. Phosphoenolpyruvate + GTP <=> Enolpyruvoyl-2-diphospho-5'-guanosine + Diphosphate (R12646, EC 2.7.7.105). Catalysed by 2-phospho-L-lactate/phosphoenolpyruvate guanylyltransferase: cofC.
* Enolpyruvoyl-2-diphospho-5'-guanosine + 7,8-Didemethyl-8-hydroxy-5-deazariboflavin <=> Dehydro coenzyme F420-0. Enolpyruvoyl-2-diphospho-5'-guanosine + 7,8-Didemethyl-8-hydroxy-5-deazariboflavin <=> GMP + Dehydro coenzyme F420-0 (R12648, EC 2.7.8.28). Catalysed by LPPG:FO 2-phospho-L-lactate transferase: cofD.
* Dehydro coenzyme F420-0 <=> Coenzyme F420-0. Coenzyme F420-0 + FMN <=> Dehydro coenzyme F420-0 + Reduced FMN (R12720, EC 1.3.8.17). Catalysed by dehydro coenzyme F420 reductase / coenzyme F420-0:L-glutamate ligase / coenzyme F420-1:gamma-L-glutamate ligase: fbiB.
* Pyruvate <=> Acetyl-CoA. Pyruvate + CoA + NAD+ <=> Acetyl-CoA + CO2 + NADH + H+ (R00209, EC 1.2.1.104). Catalysed by pyruvate dehydrogenase E1 component: aceE (TUM20985_20880); dihydrolipoyl dehydrogenase: lpdA (TUM20985_50790).
* (S)-3-Hydroxybutanoyl-CoA <=> Acetoacetyl-CoA. (S)-3-Hydroxybutanoyl-CoA + NADP+ <=> Acetoacetyl-CoA + NADPH + H+ (R01976, EC 1.1.1.157). Catalysed by 3-hydroxybutyryl-CoA dehydrogenase: fadB2.
* Oxaloacetate <=> Phosphoenolpyruvate. GTP + Oxaloacetate <=> GDP + Phosphoenolpyruvate + CO2 (R00431, EC 4.1.1.32). Catalysed by phosphoenolpyruvate carboxykinase (GTP): pckG (TUM20985_54250).
* Oxaloacetate <=> Phosphoenolpyruvate. ITP + Oxaloacetate <=> IDP + Phosphoenolpyruvate + CO2 (R00726, EC 4.1.1.32). Catalysed by phosphoenolpyruvate carboxykinase (GTP): pckG.
